One subsystem of blankName (saracardoso/Metabolic_Models), a genome-scale metabolic model of Homo sapiens: 8 reactions and 9 genes.

1. Phosphatidylinositol-3,4-Bisphosphate 4-Phosphatase, EC 3.1.3.66
   H2O + phosphatidylinositol-4,5-bisphosphate => 1-phosphatidyl-1D-myo-inositol-5-phosphate + Pi  (nucleus)
   Evidence: PMID 11756679, 7556092, 7567999, 9295334, 9356448 Closed in the default model.

2. Phosphatidylinositol-3,4,5-Trisphosphate 3-Phosphatase, EC 3.1.3.67
   1-phosphatidyl-1D-myo-inositol-5-phosphate + H2O => PI pool + Pi  (nucleus)
   Evidence: PMID 7556092, 9367831 Closed in the default model.

3. Phospholipase D, EC 3.1.4.4
   H2O + PI pool => H+ + inositol + phosphatidate-LD-PI pool  (cytosol)
   Genes: PLD2
   Evidence: PMID 3135804

4. Phospholipase D, EC 3.1.4.4
   H2O + PI pool => H+ + inositol + phosphatidate-LD-PI pool  (endoplasmic reticulum)
   Genes: PLD1
   Evidence: PMID 3135804

5. Phosphatidylinositol-3,4-Bisphosphate 4-Phosphatase, EC 3.1.3.66
   H2O + phosphatidylinositol-4,5-bisphosphate <=> Pi + 1-phosphatidyl-1D-myo-inositol-5-phosphate  (mitochondria)
   Genes: OXSM
   Evidence: PMID 11756679, 7556092, 7567999, 9295334, 9356448

6. 1-Phosphatidylinositol 4-Kinase, EC 2.7.1.67
   ATP + 1-phosphatidyl-1D-myo-inositol-5-phosphate => ADP + H+ + phosphatidylinositol-4,5-bisphosphate  (mitochondria)
   Genes: PI4KB or PI4KA
   Evidence: PMID 10358929, 11493657, 7961848, 9211928

7. 1-Phosphatidylinositol-4-Phosphate 5-Kinase, EC 2.7.1.68
   ATP + phosphatidylinositol-3,5-bisphosphate => ADP + H+ + phosphatidylinositol-3,4,5-trisphosphate  (endoplasmic reticulum)
   Genes: PIP4K2A or PIP4K2C or PIP4K2B
   Evidence: PMID 10231032, 10358929, 11493657, 9211928

8. Phosphatidylinositol-3,4,5-Trisphosphate 3-Phosphatase, EC 3.1.3.67
   H2O + phosphatidylinositol-3,4,5-trisphosphate <=> phosphatidylinositol-3,5-bisphosphate + Pi  (endoplasmic reticulum)
   Genes: TPTE2
   Evidence: PMID 7556092

Genes: OXSM, PIP4K2A, PIP4K2C, PIP4K2B, PI4KB, PI4KA, TPTE2, PLD2, PLD1

Subsystem: Phosphatidylinositol phosphate metabolism